Cardiolipin Biosynthesis CL(18:2(9Z,12Z)/22:5(4Z,7Z,10Z,13Z,16Z)/22:6(4Z,7Z,10Z,13Z,16Z,19Z)/22:5(4Z,7Z,10Z,13Z,16Z)) (SMP0079704, PW080720)

Organism: Bos taurus
Category: Metabolic

Reactions and transport:
1. NADH + Dihydroxyacetone phosphate + Hydrogen Ion => NAD + Glycerol 3-phosphate; enzyme: Glycerol-3-phosphate dehydrogenase [NAD(+)], cytoplasmic (GPD1)
2. Linoleoyl-CoA + Glycerol 3-phosphate => Coenzyme A + LPA(18:2(9Z,12Z)/0:0); enzyme: Dihydroxyacetone phosphate acyltransferase (GNPAT)
3. Osbondoyl-CoA + LPA(18:2(9Z,12Z)/0:0) => Coenzyme A + PA(18:2(9Z,12Z)/22:5(4Z,7Z,10Z,13Z,16Z)); enzyme: 1-acyl-sn-glycerol-3-phosphate acyltransferase delta (AGPAT4)
4. Transport: PA(18:2(9Z,12Z)/22:5(4Z,7Z,10Z,13Z,16Z)) [Mitochondrial Outer Membrane] => PA(18:2(9Z,12Z)/22:5(4Z,7Z,10Z,13Z,16Z)) [Mitochondrial Inner Membrane]
5. PA(18:2(9Z,12Z)/22:5(4Z,7Z,10Z,13Z,16Z)) + Cytidine triphosphate => CDP-DG(18:2(9Z,12Z)/22:5(4Z,7Z,10Z,13Z,16Z)) + Pyrophosphate; enzyme: Phosphatidate cytidylyltransferase 2 (CDS2); EC 2.7.7.41
6. CDP-DG(18:2(9Z,12Z)/22:5(4Z,7Z,10Z,13Z,16Z)) + Glycerol 3-phosphate => Cytidine monophosphate + PGP(18:2(9Z,12Z)/22:5(4Z,7Z,10Z,13Z,16Z)); enzyme: CDP-diacylglycerol--glycerol-3-phosphate 3-phosphatidyltransferase, mitochondrial (PGS1); EC 2.7.8.5
7. Water + PGP(18:2(9Z,12Z)/22:5(4Z,7Z,10Z,13Z,16Z)) => PG(18:2(9Z,12Z)/22:5(4Z,7Z,10Z,13Z,16Z)) + Phosphate; enzyme: Protein tyrosine phosphatase, mitochondrial 1 (PTPMT1)
8. PG(18:2(9Z,12Z)/22:5(4Z,7Z,10Z,13Z,16Z)) + CDP-DG(22:6(4Z,7Z,10Z,13Z,16Z,19Z)/22:5(4Z,7Z,10Z,13Z,16Z)) => Cytidine monophosphate + CL(18:2(9Z,12Z)/22:5(4Z,7Z,10Z,13Z,16Z)/22:6(4Z,7Z,10Z,13Z,16Z,19Z)/22:5(4Z,7Z,10Z,13Z,16Z)); enzyme: CRLS1 protein (CRLS1)

Linked pathways:
Glycolysis via Dihydroxyacetone phosphate

Proteins:
Glycerol-3-phosphate dehydrogenase [NAD(+)], cytoplasmic (GPD1, Q5EA88); Phosphatidate cytidylyltransferase 2 (CDS2, A0JNC1); Dihydroxyacetone phosphate acyltransferase (GNPAT, A4IF87); CDP-diacylglycerol--glycerol-3-phosphate 3-phosphatidyltransferase, mitochondrial (PGS1, Q2KJ28); CRLS1 protein (CRLS1, A5PJS7); Protein tyrosine phosphatase, mitochondrial 1 (PTPMT1, Q2NKZ7); 1-acyl-sn-glycerol-3-phosphate acyltransferase delta (AGPAT4, Q5E9R2)

Metabolites:
CDP-DG(18:2(9Z,12Z)/22:5(4Z,7Z,10Z,13Z,16Z)); CDP-DG(22:6(4Z,7Z,10Z,13Z,16Z,19Z)/22:5(4Z,7Z,10Z,13Z,16Z)); CL(18:2(9Z,12Z)/22:5(4Z,7Z,10Z,13Z,16Z)/22:6(4Z,7Z,10Z,13Z,16Z,19Z)/22:5(4Z,7Z,10Z,13Z,16Z)); Coenzyme A; Cytidine monophosphate; Cytidine triphosphate; Dihydroxyacetone phosphate; Glycerol 3-phosphate; Hydrogen Ion; LPA(18:2(9Z,12Z)/0:0); Linoleoyl-CoA; NAD; NADH; Osbondoyl-CoA; PA(18:2(9Z,12Z)/22:5(4Z,7Z,10Z,13Z,16Z)); PG(18:2(9Z,12Z)/22:5(4Z,7Z,10Z,13Z,16Z)); PGP(18:2(9Z,12Z)/22:5(4Z,7Z,10Z,13Z,16Z)); Phosphate; Pyrophosphate; Water

Summary:
Cardiolipin (CL) is an important component of the inner mitochondrial membrane where it constitutes about 20% of the total lipid composition. It is essential for the optimal function of numerous enzymes that are involved in mitochondrial energy metabolism. (Wikipedia) Cardiolipin biosynthesis occurs mainly in the mitochondria, but there also exists an alternative synthesis route for CDP-diacylglycerol that takes place in the endoplasmic reticulum. This second route may supplement this pathway. All membrane-localized enzymes are coloured dark green in the image. First, dihydroxyacetone phosphate (or glycerone phosphate) from glycolysis is used by the cytosolic enzyme glycerol-3-phosphate dehydrogenase [NAD(+)] to synthesize sn-glycerol 3-phosphate. Second, the mitochondrial outer membrane enzyme glycerol-3-phosphate acyltransferase esterifies an acyl-group to the sn-1 position of sn-glycerol 3-phosphate to form 1-acyl-sn-glycerol 3-phosphate (lysophosphatidic acid or LPA). Third, the enzyme 1-acyl-sn-glycerol-3-phosphate acyltransferase converts LPA into phosphatidic acid (PA or 1,2-diacyl-sn-glycerol 3-phosphate) by esterifying an acyl-group to the sn-2 position of the glycerol backbone. PA is then transferred to the inner mitochondrial membrane to continue cardiolipin synthesis. Fourth, magnesium-dependent phosphatidate cytidylyltransferase catalyzes the conversion of PA into CDP-diacylglycerol. Fifth, CDP-diacylglycerol--glycerol-3-phosphate 3-phosphatidyltransferase synthesizes phosphatidylglycerophosphate (PGP). Sixth, phosphatidylglycerophosphatase and protein-tyrosine phosphatase dephosphorylates PGP to form phosphatidylglycerol (PG). Last, cardiolipin synthase catalyzes the synthesis of cardiolipin by transferring a phosphatidyl group from a second CDP-diacylglycerol to PG. It requires a divalent metal cation cofactor.